Phenylalanine, tyrosine and tryptophan biosynthesis in Caldithrix abyssi DSM 13497
Subsystem of KBase model GCF_001886815.1, a genome-scale metabolic model of Caldithrix abyssi DSM 13497. It holds 18 reactions and 17 genes.
The model file names no subsystems; reactions are grouped by the subsystem or pathway that their identifiers have in BiGG, VMH, KEGG or MetaCyc, so a group may be only a fragment of its pathway.

- NADP + Shikimate <=> NADPH + H+ + 3-Dehydroshikimate in the cytosol. Shikimate:NADP+ 3-oxidoreductase (EC 1.1.1.25, 1.1.1.282), encoded by Cabys_RS12905.
- H2O + Phosphoenolpyruvate + D-Erythrose4-phosphate => Phosphate + DAHP in the cytosol. Phosphoenolpyruvate:D-erythrose-4-phosphate C-(1-carboxyvinyl)transferase (phosphate hydrolysing, 2-carboxy-2-oxoethyl-forming) (EC 2.5.1.54, 4.1.2.15), encoded by Cabys_RS13215 and Cabys_RS08360.
- DAHP => Phosphate + 5-Dehydroquinate in the cytosol. 2-Dehydro-3-deoxy-D-arabino-heptonate 7-phosphate phosphate-lyase (cyclyzing) (EC 4.2.3.4), encoded by Cabys_RS17455.
- 5-Dehydroquinate => H2O + 3-Dehydroshikimate in the cytosol. 3-Dehydroquinate hydro-lyase (EC 4.2.1.10), encoded by Cabys_RS17445.
- ATP + Shikimate => ADP + H+ + 3-phosphoshikimate in the cytosol. ATP:shikimate 3-phosphotransferase (EC 2.7.1.71), no gene assigned.
- Phosphoenolpyruvate + 3-phosphoshikimate <=> Phosphate + 5-O--1-Carboxyvinyl-3-phosphoshikimate in the cytosol. Phosphoenolpyruvate:3-phosphoshikimate 5-O-(1-carboxyvinyl)-transferase (EC 2.5.1.19), encoded by Cabys_RS12910.
- 5-O--1-Carboxyvinyl-3-phosphoshikimate => Phosphate + Chorismate in the cytosol. 5-O-(1-Carboxyvinyl)-3-phosphoshikimate phosphate-lyase (chorismate-forming) (EC 4.2.3.5), encoded by Cabys_RS17590.
- L-Glutamine + Chorismate => Pyruvate + L-Glutamate + H+ + Anthranilate in the cytosol. Chorismate pyruvate-lyase (amino-accepting) (EC 4.1.3.27), encoded by Cabys_RS08830 and Cabys_RS12585 and Cabys_RS08835.
- Anthranilate + PRPP => PPi + H+ + N-5-phosphoribosyl-anthranilate in the cytosol. N-(5-Phospho-D-ribosyl)anthranilate:pyrophosphate phosphoribosyl-transferase (EC 2.4.2.18), encoded by Cabys_RS08840.
- N-5-phosphoribosyl-anthranilate <=> 1-(2-carboxyphenylamino)-1-deoxyribulose 5-phosphate in the cytosol. N-(5-Phospho-beta-D-ribosyl)anthranilate ketol-isomerase (EC 5.3.1.24), encoded by Cabys_RS08850.
- H+ + 1-(2-carboxyphenylamino)-1-deoxyribulose 5-phosphate => H2O + CO2 + Indoleglycerol phosphate in the cytosol. 1-(2-Carboxyphenylamino)-1-deoxy-D-ribulose-5-phosphate carboxy-lyase(cyclizing) (EC 4.1.1.48), encoded by Cabys_RS08845.
- Indoleglycerol phosphate <=> Glyceraldehyde3-phosphate + indol in the cytosol. (1S,2R)-1-C-(indol-3-yl)glycerol 3-phosphate D-glyceraldehyde-3-phosphate-lyase (EC 4.1.2.8, 4.2.1.20), encoded by Cabys_RS08855 and Cabys_RS08860.
- L-Serine + indol => H2O + L-Tryptophan in the cytosol. L-serine hydro-lyase (adding indole; L-tryptophan-forming) (EC 4.2.1.122, 4.2.1.20), encoded by Cabys_RS08855 and Cabys_RS08860.
- Chorismate => Prephenate in the cytosol. Chorismate pyruvatemutase (EC 5.4.99.5), encoded by Cabys_RS13025.
- NAD + Prephenate => NADH + CO2 + p-hydroxyphenylpyruvate in the cytosol. Prephenate:NAD+ oxidoreductase(decarboxylating) (EC 1.3.1.12), encoded by Cabys_RS13210.
- NADP + Prephenate => NADPH + CO2 + p-hydroxyphenylpyruvate in the cytosol. Prephenate:NADP+ oxidoreductase(decarboxylating) (EC 1.3.1.13), encoded by Cabys_RS13210.
- H+ + Prephenate => H2O + CO2 + Phenylpyruvate in the cytosol. prephenate hydro-lyase (decarboxylating; phenylpyruvate-forming) (EC 4.2.1.51, 4.2.1.91), no gene assigned.
- NH3 + Chorismate => H2O + Pyruvate + H+ + Anthranilate in the cytosol. chorismate pyruvate-lyase (amino-accepting; anthranilate-forming) (EC 4.1.3.27), encoded by Cabys_RS08830 and Cabys_RS12585 and Cabys_RS08835.